AGORA 1.03 Lysinibacillus fusiformis ZB2: Aminobenzoate degradation
Organism: Lysinibacillus fusiformis ZB2
3 reactions and 3 genes.

- 4-hydroxybenzoate + H+ ⇌ CO2 + Phenol in the cytosol. 4 hydroxybenzoate carboxy lyase phenol forming, encoded by g.25748.CDS.3923.
- 4-nitrophenyl phosphate(2-) + H2O → H+ + phosphate + 4-Hydroxynitrobenzene, p-Nitrophenol in the cytosol. 4-Nitrophenyl phosphate phosphohydrolase, encoded by g.25748.CDS.3131.
- Benzamide + H2O → benzoate + Ammonium in the cytosol. Acylamide aminohydrolase, encoded by g.25748.CDS.2932.